A KEGG organism pathway
Organism: Clostridioides difficile CD196 (Prokaryotes > Bacteria > Clostridia > Clostridioides) (part 1 of 2)
Projected from a reference pathway through KEGG orthologs, so not all of it need apply to this organism.

Reaction sequence 1
1. L-Aspartate <=> 4-Phospho-L-aspartate. ATP + L-Aspartate <=> ADP + 4-Phospho-L-aspartate (R00480, EC 2.7.2.4). Catalysed by aspartate kinase: dapG (CD196_1185), lysC (CD196_1918).
2. 4-Phospho-L-aspartate <=> L-Aspartate 4-semialdehyde. L-Aspartate 4-semialdehyde + Orthophosphate + NADP+ <=> 4-Phospho-L-aspartate + NADPH + H+ (R02291, EC 1.2.1.11). Catalysed by aspartate-semialdehyde dehydrogenase: asd (CD196_3038).
3. L-Aspartate 4-semialdehyde <=> L-Homoserine. L-Homoserine + NAD+ <=> L-Aspartate 4-semialdehyde + NADH + H+ (R01773, EC 1.1.1.3). Catalysed by homoserine dehydrogenase: hom1 (CD196_1025), hom2 (CD196_1502). Alternatively: L-Homoserine + NADP+ <=> L-Aspartate 4-semialdehyde + NADPH + H+ (R01775, EC 1.1.1.3). Catalysed by homoserine dehydrogenase: hom1, hom2.
4. L-Homoserine <=> O-Phospho-L-homoserine. ATP + L-Homoserine <=> ADP + O-Phospho-L-homoserine (R01771, EC 2.7.1.39). Catalysed by homoserine kinase: thrB (CD196_1983).
5. O-Phospho-L-homoserine <=> L-Threonine. O-Phospho-L-homoserine + H2O <=> L-Threonine + Orthophosphate (R01466, EC 4.2.3.1). Catalysed by threonine synthase: thrC (CD196_1982).

Reaction sequence 2
1. 3-Methyl-2-oxobutanoic acid + Acetyl-CoA <=> alpha-Isopropylmalate. alpha-Isopropylmalate + CoA <=> Acetyl-CoA + 3-Methyl-2-oxobutanoic acid + H2O (R01213, EC 2.3.3.13). Catalysed by 2-isopropylmalate synthase: leuA (CD196_0862).
2. alpha-Isopropylmalate <=> (2R,3S)-3-Isopropylmalate. alpha-Isopropylmalate <=> 2-Isopropylmaleate + H2O (R03968, EC 4.2.1.33). Catalysed by 3-isopropylmalate/(R)-2-methylmalate dehydratase large subunit: leuC (CD196_0863); 3-isopropylmalate/(R)-2-methylmalate dehydratase small subunit: leuD (CD196_0864). Then: (2R,3S)-3-Isopropylmalate <=> 2-Isopropylmaleate + H2O (R04001, EC 4.2.1.33). Catalysed by 3-isopropylmalate/(R)-2-methylmalate dehydratase large subunit: leuC; 3-isopropylmalate/(R)-2-methylmalate dehydratase small subunit: leuD.
3. (2R,3S)-3-Isopropylmalate => 4-Methyl-2-oxopentanoate. (2R,3S)-3-Isopropylmalate + NAD+ <=> (2S)-2-Isopropyl-3-oxosuccinate + NADH + H+ (R04426, EC 1.1.1.85). Catalysed by 3-isopropylmalate dehydrogenase: leuB (CD196_0865). Then: 4-Methyl-2-oxopentanoate + CO2 <=> (2S)-2-Isopropyl-3-oxosuccinate (R01652). Non-enzymatic.

Reaction sequence 3
1. D-Glucose 1-phosphate <=> dTDP-glucose. dTTP + D-Glucose 1-phosphate <=> Diphosphate + dTDP-glucose (R02328, EC 2.7.7.24). Catalysed by glucose-1-phosphate thymidylyltransferase: CD196_0237.
2. dTDP-glucose <=> dTDP-4-oxo-6-deoxy-D-glucose. dTDP-glucose <=> dTDP-4-oxo-6-deoxy-D-glucose + H2O (R06513, EC 4.2.1.46). Catalysed by dTDP-glucose 4,6-dehydratase: CD196_0239.
3. dTDP-4-oxo-6-deoxy-D-glucose <=> dTDP-4-dehydro-beta-L-rhamnose (R06514, EC 5.1.3.13). Catalysed by dTDP-4-dehydrorhamnose 3,5-epimerase: CD196_0238.
4. dTDP-4-dehydro-beta-L-rhamnose <=> dTDP-L-rhamnose. dTDP-L-rhamnose + NADP+ <=> dTDP-4-dehydro-beta-L-rhamnose + NADPH + H+ (R02777, EC 1.1.1.133). Catalysed by dTDP-4-dehydrorhamnose reductase: CD196_0236.

Reaction sequence 4
1. L-Serine <=> O-Acetyl-L-serine. L-Serine + Acetyl-CoA <=> O-Acetyl-L-serine + CoA (R00586, EC 2.3.1.30). Catalysed by serine O-acetyltransferase: cysA (CD196_1518).
2. O-Acetyl-L-serine + Hydrogen sulfide <=> L-Cysteine. O-Acetyl-L-serine + Hydrogen sulfide <=> L-Cysteine + Acetate (R00897, EC 2.5.1.47). Catalysed by cysteine synthase: cysM (CD196_1517), cysK (CD196_1587).

Reaction sequence 5 (genes listed for only part of it)
1. Pyruvate <=> (S)-2-Acetolactate. (S)-2-Acetolactate + CO2 <=> 2 Pyruvate (R00226, EC 2.2.1.6). Catalysed by acetolactate synthase I/II/III large subunit: ilvB (CD196_1437).
2. (S)-2-Acetolactate <=> 3-Hydroxy-3-methyl-2-oxobutanoic acid (R05071, EC 1.1.1.86). Catalysed by ketol-acid reductoisomerase: ilvC (CD196_1436).
3. 3-Hydroxy-3-methyl-2-oxobutanoic acid <=> (R)-2,3-Dihydroxy-3-methylbutanoate. (R)-2,3-Dihydroxy-3-methylbutanoate + NADP+ <=> 3-Hydroxy-3-methyl-2-oxobutanoic acid + NADPH + H+ (R04440, EC 1.1.1.86). Catalysed by ketol-acid reductoisomerase: ilvC.
  Alternative to steps 2-3: (S)-2-Acetolactate => (R)-2,3-Dihydroxy-3-methylbutanoate. (R)-2,3-Dihydroxy-3-methylbutanoate + NADP+ <=> (S)-2-Acetolactate + NADPH + H+ (R04439, EC 1.1.1.86). Catalysed by ketol-acid reductoisomerase: ilvC.
4. (R)-2,3-Dihydroxy-3-methylbutanoate <=> 3-Methyl-2-oxobutanoic acid. (R)-2,3-Dihydroxy-3-methylbutanoate <=> 3-Methyl-2-oxobutanoic acid + H2O (R04441, EC 4.2.1.9). Catalysed by dihydroxy-acid dehydratase: ilvD (CD196_1884).
5. 3-Methyl-2-oxobutanoic acid <=> L-Valine. Reaction R01214. No gene is listed for this step.
6. New starting compound: 2-Oxobutanoate <=> (S)-2-Aceto-2-hydroxybutanoate. Pyruvate + 2-Oxobutanoate <=> (S)-2-Aceto-2-hydroxybutanoate + CO2 (R08648, EC 2.2.1.6). Catalysed by acetolactate synthase I/II/III large subunit: ilvB.
7. (S)-2-Aceto-2-hydroxybutanoate <=> (R)-3-Hydroxy-3-methyl-2-oxopentanoate (R05069, EC 1.1.1.86). Catalysed by ketol-acid reductoisomerase: ilvC.
8. (R)-3-Hydroxy-3-methyl-2-oxopentanoate <=> (R)-2,3-Dihydroxy-3-methylpentanoate. (R)-2,3-Dihydroxy-3-methylpentanoate + NADP+ <=> (R)-3-Hydroxy-3-methyl-2-oxopentanoate + NADPH + H+ (R05068, EC 1.1.1.86). Catalysed by ketol-acid reductoisomerase: ilvC.
9. (R)-2,3-Dihydroxy-3-methylpentanoate <=> (S)-3-Methyl-2-oxopentanoic acid. (R)-2,3-Dihydroxy-3-methylpentanoate <=> (S)-3-Methyl-2-oxopentanoic acid + H2O (R05070, EC 4.2.1.9). Catalysed by dihydroxy-acid dehydratase: ilvD.
10. (S)-3-Methyl-2-oxopentanoic acid <=> L-Isoleucine. Reaction R02199. No gene is listed for this step.

Reaction sequence 6 (genes listed for only part of it)
1. GTP <=> 2,5-Diamino-6-(5-phospho-D-ribosylamino)pyrimidin-4(3H)-one. GTP + 4 H2O <=> Formate + 2,5-Diamino-6-(5-phospho-D-ribosylamino)pyrimidin-4(3H)-one + 2 Orthophosphate (R00425, EC 3.5.4.25). Catalysed by 3,4-dihydroxy 2-butanone 4-phosphate synthase / GTP cyclohydrolase II: ribA (CD196_1621).
2. 2,5-Diamino-6-(5-phospho-D-ribosylamino)pyrimidin-4(3H)-one <=> 5-Amino-6-(5'-phosphoribosylamino)uracil. 2,5-Diamino-6-(5-phospho-D-ribosylamino)pyrimidin-4(3H)-one + H2O <=> 5-Amino-6-(5'-phosphoribosylamino)uracil + Ammonia (R03459, EC 3.5.4.26). Catalysed by diaminohydroxyphosphoribosylaminopyrimidine deaminase / 5-amino-6-(5-phosphoribosylamino)uracil reductase: ribD (CD196_1623).
3. 5-Amino-6-(5'-phosphoribosylamino)uracil <=> 5-Amino-6-(5'-phospho-D-ribitylamino)uracil. 5-Amino-6-(5'-phospho-D-ribitylamino)uracil + NADP+ <=> 5-Amino-6-(5'-phosphoribosylamino)uracil + NADPH + H+ (R03458, EC 1.1.1.193). Catalysed by diaminohydroxyphosphoribosylaminopyrimidine deaminase / 5-amino-6-(5-phosphoribosylamino)uracil reductase: ribD.
4. 5-Amino-6-(5'-phospho-D-ribitylamino)uracil <=> 5-Amino-6-(1-D-ribitylamino)uracil. Reaction R07280. No gene is listed for this step.
5. New starting compound: D-Ribulose 5-phosphate <=> L-3,4-Dihydroxybutan-2-one 4-phosphate. D-Ribulose 5-phosphate <=> L-3,4-Dihydroxybutan-2-one 4-phosphate + Formate (R07281, EC 4.1.99.12). Catalysed by 3,4-dihydroxy 2-butanone 4-phosphate synthase / GTP cyclohydrolase II: ribA.
6. 5-Amino-6-(1-D-ribitylamino)uracil + L-3,4-Dihydroxybutan-2-one 4-phosphate <=> 6,7-Dimethyl-8-(D-ribityl)lumazine. 5-Amino-6-(1-D-ribitylamino)uracil + L-3,4-Dihydroxybutan-2-one 4-phosphate <=> 6,7-Dimethyl-8-(D-ribityl)lumazine + 2 H2O + Orthophosphate (R04457, EC 2.5.1.78). Catalysed by 6,7-dimethyl-8-ribityllumazine synthase: ribH (CD196_1620).
7. 6,7-Dimethyl-8-(D-ribityl)lumazine <=> Riboflavin. 2 6,7-Dimethyl-8-(D-ribityl)lumazine <=> Riboflavin + 5-Amino-6-(1-D-ribitylamino)uracil (R00066, EC 2.5.1.9). Catalysed by riboflavin synthase: ribB (CD196_1622).
8. Riboflavin <=> FMN. ATP + Riboflavin <=> ADP + FMN (R00549, EC 2.7.1.26). Catalysed by riboflavin kinase / FMN adenylyltransferase: ribC (CD196_1177).
9. FMN <=> FAD. ATP + FMN <=> Diphosphate + FAD (R00161, EC 2.7.7.2). Catalysed by riboflavin kinase / FMN adenylyltransferase: ribC.

Reaction sequence 7 (genes listed for only part of it)
1. 5-Phospho-alpha-D-ribose 1-diphosphate <=> 1-(5-Phospho-D-ribosyl)-ATP. 1-(5-Phospho-D-ribosyl)-ATP + Diphosphate <=> ATP + 5-Phospho-alpha-D-ribose 1-diphosphate (R01071, EC 2.4.2.17). Catalysed by ATP phosphoribosyltransferase: hisG (CD196_1420); ATP phosphoribosyltransferase regulatory subunit: hisZ (CD196_1419).
2. 1-(5-Phospho-D-ribosyl)-ATP <=> Phosphoribosyl-AMP. 1-(5-Phospho-D-ribosyl)-ATP + H2O <=> Phosphoribosyl-AMP + Diphosphate (R04035, EC 3.6.1.31). Catalysed by phosphoribosyl-AMP cyclohydrolase / phosphoribosyl-ATP pyrophosphohydrolase: hisI (CD196_1426).
3. Phosphoribosyl-AMP <=> 5-(5-Phospho-D-ribosylaminoformimino)-1-(5-phosphoribosyl)-imidazole-4-carboxamide. Phosphoribosyl-AMP + H2O <=> 5-(5-Phospho-D-ribosylaminoformimino)-1-(5-phosphoribosyl)-imidazole-4-carboxamide (R04037, EC 3.5.4.19). Catalysed by phosphoribosyl-AMP cyclohydrolase / phosphoribosyl-ATP pyrophosphohydrolase: hisI.
4. 5-(5-Phospho-D-ribosylaminoformimino)-1-(5-phosphoribosyl)-imidazole-4-carboxamide <=> N-(5'-Phospho-D-1'-ribulosylformimino)-5-amino-1-(5''-phospho-D-ribosyl)-4-imidazolecarboxamide (R04640, EC 5.3.1.16). Catalysed by phosphoribosylformimino-5-aminoimidazole carboxamide ribotide isomerase: hisA (CD196_1424).
5. N-(5'-Phospho-D-1'-ribulosylformimino)-5-amino-1-(5''-phospho-D-ribosyl)-4-imidazolecarboxamide <=> D-erythro-1-(Imidazol-4-yl)glycerol 3-phosphate. N-(5'-Phospho-D-1'-ribulosylformimino)-5-amino-1-(5''-phospho-D-ribosyl)-4-imidazolecarboxamide + L-Glutamine <=> D-erythro-1-(Imidazol-4-yl)glycerol 3-phosphate + 1-(5'-Phosphoribosyl)-5-amino-4-imidazolecarboxamide + L-Glutamate (R04558, EC 4.3.2.10). Catalysed by imidazole glycerol-phosphate synthase subunit HisF: hisF (CD196_1425); imidazole glycerol-phosphate synthase subunit HisH: hisH (CD196_1423).
6. D-erythro-1-(Imidazol-4-yl)glycerol 3-phosphate <=> 3-(Imidazol-4-yl)-2-oxopropyl phosphate. D-erythro-1-(Imidazol-4-yl)glycerol 3-phosphate <=> 3-(Imidazol-4-yl)-2-oxopropyl phosphate + H2O (R03457, EC 4.2.1.19). Catalysed by imidazoleglycerol-phosphate dehydratase: hisB (CD196_1422).
7. 3-(Imidazol-4-yl)-2-oxopropyl phosphate <=> L-Histidinol phosphate. L-Histidinol phosphate + 2-Oxoglutarate <=> 3-(Imidazol-4-yl)-2-oxopropyl phosphate + L-Glutamate (R03243, EC 2.6.1.9). Catalysed by histidinol-phosphate aminotransferase: hisC (CD196_1421), CD196_2064.
8. L-Histidinol phosphate <=> L-Histidinol. L-Histidinol phosphate + H2O <=> L-Histidinol + Orthophosphate (R03013, EC 3.1.3.15). Catalysed by histidinol-phosphatase (PHP family): hisK (CD196_0683), CD196_0950, CD196_2054.
9. L-Histidinol <=> L-Histidinal. Reaction R03012. No gene is listed for this step.
10. L-Histidinal <=> L-Histidine. Reaction R01163. No gene is listed for this step.

Reaction sequence 8 (genes listed for only part of it)
1. D-Glyceraldehyde 3-phosphate + Pyruvate <=> 1-Deoxy-D-xylulose 5-phosphate. Pyruvate + D-Glyceraldehyde 3-phosphate <=> 1-Deoxy-D-xylulose 5-phosphate + CO2 (R05636, EC 2.2.1.7). Catalysed by 1-deoxy-D-xylulose-5-phosphate synthase: dxs (CD196_1067).
2. 1-Deoxy-D-xylulose 5-phosphate <=> 2-C-Methyl-D-erythritol 4-phosphate. 2-C-Methyl-D-erythritol 4-phosphate + NADP+ <=> 1-Deoxy-D-xylulose 5-phosphate + NADPH + H+ (R05688, EC 1.1.1.267). Catalysed by 1-deoxy-D-xylulose-5-phosphate reductoisomerase: dxr (CD196_1994).
3. 2-C-Methyl-D-erythritol 4-phosphate <=> 4-(Cytidine 5'-diphospho)-2-C-methyl-D-erythritol. 2-C-Methyl-D-erythritol 4-phosphate + CTP <=> 4-(Cytidine 5'-diphospho)-2-C-methyl-D-erythritol + Diphosphate (R05633, EC 2.7.7.60). Catalysed by 2-C-methyl-D-erythritol 4-phosphate cytidylyltransferase: ispD (CD196_0048).
4. 4-(Cytidine 5'-diphospho)-2-C-methyl-D-erythritol <=> 2-Phospho-4-(cytidine 5'-diphospho)-2-C-methyl-D-erythritol. 4-(Cytidine 5'-diphospho)-2-C-methyl-D-erythritol + ATP <=> 2-Phospho-4-(cytidine 5'-diphospho)-2-C-methyl-D-erythritol + ADP (R05634, EC 2.7.1.148). Catalysed by 4-diphosphocytidyl-2-C-methyl-D-erythritol kinase: ipk (CD196_3357).
5. 2-Phospho-4-(cytidine 5'-diphospho)-2-C-methyl-D-erythritol <=> 2-C-Methyl-D-erythritol 2,4-cyclodiphosphate. 2-Phospho-4-(cytidine 5'-diphospho)-2-C-methyl-D-erythritol <=> 2-C-Methyl-D-erythritol 2,4-cyclodiphosphate + CMP (R05637, EC 4.6.1.12). Catalysed by 2-C-methyl-D-erythritol 2,4-cyclodiphosphate synthase: ispF (CD196_0049).
6. 2-C-Methyl-D-erythritol 2,4-cyclodiphosphate <=> 1-Hydroxy-2-methyl-2-butenyl 4-diphosphate. 2-C-Methyl-D-erythritol 2,4-cyclodiphosphate + 2 Reduced ferredoxin <=> 1-Hydroxy-2-methyl-2-butenyl 4-diphosphate + H2O + 2 Oxidized ferredoxin (R08689, EC 1.17.7.1). Catalysed by (E)-4-hydroxy-3-methylbut-2-enyl-diphosphate synthase: ispG (CD196_1992). Alternatively: 1-Hydroxy-2-methyl-2-butenyl 4-diphosphate + H2O + Oxidized flavodoxin <=> 2-C-Methyl-D-erythritol 2,4-cyclodiphosphate + Reduced flavodoxin (R10859, EC 1.17.7.3). Catalysed by (E)-4-hydroxy-3-methylbut-2-enyl-diphosphate synthase: ispG.
7. 1-Hydroxy-2-methyl-2-butenyl 4-diphosphate <=> Isopentenyl diphosphate. 1-Hydroxy-2-methyl-2-butenyl 4-diphosphate + 2 Reduced ferredoxin + 2 H+ <=> Isopentenyl diphosphate + 2 Oxidized ferredoxin + H2O (R05884, EC 1.17.7.4). Catalysed by 4-hydroxy-3-methylbut-2-en-1-yl diphosphate reductase: ispH (CD196_1738).
8. Isopentenyl diphosphate <=> Dimethylallyl diphosphate. Reaction R01123. No gene is listed for this step.

Reaction sequence 9 (genes listed for only part of it)
1. L-Aspartate <=> 4-Phospho-L-aspartate. Reaction R00480 (dapG, lysC), as in step 1 of reaction sequence 1.
2. 4-Phospho-L-aspartate <=> L-Aspartate 4-semialdehyde. Reaction R02291 (asd), as in step 2 of reaction sequence 1.
3. L-Aspartate 4-semialdehyde <=> (2S,4S)-4-Hydroxy-2,3,4,5-tetrahydrodipicolinate. L-Aspartate 4-semialdehyde + Pyruvate <=> (2S,4S)-4-Hydroxy-2,3,4,5-tetrahydrodipicolinate + H2O (R10147, EC 4.3.3.7). Catalysed by 4-hydroxy-tetrahydrodipicolinate synthase: dapA1 (CD196_3037), dapA2 (CD196_3039), CD196_3442.
4. (2S,4S)-4-Hydroxy-2,3,4,5-tetrahydrodipicolinate <=> 2,3,4,5-Tetrahydrodipicolinate. 2,3,4,5-Tetrahydrodipicolinate + NAD+ + H2O <=> (2S,4S)-4-Hydroxy-2,3,4,5-tetrahydrodipicolinate + NADH + H+ (R04198, EC 1.17.1.8). Catalysed by 4-hydroxy-tetrahydrodipicolinate reductase: dapB1 (CD196_3040), dapB2 (CD196_3043). Alternatively: 2,3,4,5-Tetrahydrodipicolinate + NADP+ + H2O <=> (2S,4S)-4-Hydroxy-2,3,4,5-tetrahydrodipicolinate + NADPH + H+ (R04199, EC 1.17.1.8). Catalysed by 4-hydroxy-tetrahydrodipicolinate reductase: dapB1, dapB2.
5. 2,3,4,5-Tetrahydrodipicolinate <=> LL-2,6-Diaminoheptanedioate. Reaction R07613. No gene is listed for this step.
6. LL-2,6-Diaminoheptanedioate <=> meso-2,6-Diaminoheptanedioate (R02735, EC 5.1.1.7). Catalysed by diaminopimelate epimerase: dapF (CD196_2430).
7. meso-2,6-Diaminoheptanedioate <=> L-Lysine. meso-2,6-Diaminoheptanedioate <=> L-Lysine + CO2 (R00451, EC 4.1.1.20). Catalysed by diaminopimelate decarboxylase: CD196_1728, lysA (CD196_1917).

Reaction sequence 10 (genes listed for only part of it)
1. Phosphoenolpyruvate + D-Erythrose 4-phosphate <=> 2-Dehydro-3-deoxy-D-arabino-heptonate 7-phosphate. Phosphoenolpyruvate + D-Erythrose 4-phosphate + H2O <=> 2-Dehydro-3-deoxy-D-arabino-heptonate 7-phosphate + Orthophosphate (R01826, EC 2.5.1.54). Catalysed by 3-deoxy-7-phosphoheptulonate synthase: CD196_1325, CD196_1752.
2. 2-Dehydro-3-deoxy-D-arabino-heptonate 7-phosphate <=> 3-Dehydroquinate. 2-Dehydro-3-deoxy-D-arabino-heptonate 7-phosphate <=> 3-Dehydroquinate + Orthophosphate (R03083, EC 4.2.3.4). Catalysed by 3-dehydroquinate synthase: aroB (CD196_1753).
3. 3-Dehydroquinate <=> 3-Dehydroshikimate. 3-Dehydroquinate <=> 3-Dehydroshikimate + H2O (R03084, EC 4.2.1.10). Catalysed by 3-dehydroquinate dehydratase I: aroD (CD196_2081).
4. 3-Dehydroshikimate <=> Shikimate. Reaction R02413. No gene is listed for this step.
5. Shikimate <=> Shikimate 3-phosphate. ATP + Shikimate <=> ADP + Shikimate 3-phosphate (R02412, EC 2.7.1.71). Catalysed by shikimate kinase: aroK (CD196_1758).
6. Shikimate 3-phosphate <=> 5-O-(1-Carboxyvinyl)-3-phosphoshikimate. Phosphoenolpyruvate + Shikimate 3-phosphate <=> Orthophosphate + 5-O-(1-Carboxyvinyl)-3-phosphoshikimate (R03460, EC 2.5.1.19). Catalysed by 3-phosphoshikimate 1-carboxyvinyltransferase: aroA (CD196_1754).
7. 5-O-(1-Carboxyvinyl)-3-phosphoshikimate <=> Chorismate. 5-O-(1-Carboxyvinyl)-3-phosphoshikimate <=> Chorismate + Orthophosphate (R01714, EC 4.2.3.5). Catalysed by chorismate synthase: aroC (CD196_1755).

Reaction sequence 11 (genes listed for only part of it)
1. L-Glutamate <=> L-Glutamyl-tRNA(Glu). Reaction R05578. No gene is listed for this step.
2. L-Glutamyl-tRNA(Glu) <=> (S)-4-Amino-5-oxopentanoate. Reaction R04109. No gene is listed for this step.
3. (S)-4-Amino-5-oxopentanoate <=> 5-Aminolevulinate. Reaction R02272. No gene is listed for this step.
4. 5-Aminolevulinate <=> Porphobilinogen. 2 5-Aminolevulinate <=> Porphobilinogen + 2 H2O (R00036, EC 4.2.1.24). Catalysed by porphobilinogen synthase: hemB (CD196_3195).
5. Porphobilinogen <=> Hydroxymethylbilane. 4 Porphobilinogen + H2O <=> Hydroxymethylbilane + 4 Ammonia (R00084, EC 2.5.1.61). Catalysed by hydroxymethylbilane synthase: hemC (CD196_3197).
6. Hydroxymethylbilane <=> Uroporphyrinogen III. Hydroxymethylbilane <=> Uroporphyrinogen III + H2O (R03165, EC 4.2.1.75). Catalysed by uroporphyrinogen III methyltransferase / synthase: hemD (CD196_3196).
7. Uroporphyrinogen III <=> Coproporphyrinogen III. Uroporphyrinogen III <=> Coproporphyrinogen III + 4 CO2 (R03197, EC 4.1.1.37). Catalysed by uroporphyrinogen decarboxylase: CD196_1655.
8. Coproporphyrinogen III <=> Protoporphyrinogen IX. Reaction R03220 or R06895. No gene is listed for this step.
9. Protoporphyrinogen IX <=> Protoporphyrin. Protoporphyrinogen IX + 3 Quinone <=> Protoporphyrin + 3 Hydroquinone (R09489, EC 1.3.5.3). Catalysed by menaquinone-dependent protoporphyrinogen oxidase: CD196_1602.
10. Protoporphyrin <=> Heme. Reaction R00310. No gene is listed for this step.

Reaction sequence 12 (genes listed for only part of it)
1. L-Glutamyl-tRNA(Glu) <=> (S)-4-Amino-5-oxopentanoate. Reaction R04109. No gene is listed for this step.
2. (S)-4-Amino-5-oxopentanoate <=> 5-Aminolevulinate. Reaction R02272. No gene is listed for this step.
3. 5-Aminolevulinate <=> Porphobilinogen. Reaction R00036 (hemB), as in step 4 of reaction sequence 11.
4. Porphobilinogen <=> Hydroxymethylbilane. Reaction R00084 (hemC), as in step 5 of reaction sequence 11.
5. Hydroxymethylbilane <=> Uroporphyrinogen III. Reaction R03165 (hemD), as in step 6 of reaction sequence 11.
6. Uroporphyrinogen III <=> Precorrin 2. 2 S-Adenosyl-L-methionine + Uroporphyrinogen III <=> 2 S-Adenosyl-L-homocysteine + Precorrin 2 (R03194, EC 2.1.1.107). Catalysed by uroporphyrinogen III methyltransferase / synthase: hemD.
7. Precorrin 2 <=> Sirohydrochlorin. Precorrin 2 + NAD+ <=> Sirohydrochlorin + NADH + H+ (R03947, EC 1.3.1.76). Catalysed by precorrin-2 dehydrogenase: CD196_3194.
8. Sirohydrochlorin <=> Siroheme. Reaction R02864. No gene is listed for this step.

Reaction sequence 13 (genes listed for only part of it)
1. Ammonia <=> L-Glutamine. ATP + L-Glutamate + Ammonia <=> ADP + Orthophosphate + L-Glutamine (R00253, EC 6.3.1.2). Catalysed by glutamine synthetase: glnA (CD196_1207).
2. L-Glutamine <=> Carbamoyl phosphate. 2 ATP + L-Glutamine + HCO3- + H2O <=> 2 ADP + Orthophosphate + L-Glutamate + Carbamoyl phosphate (R00575, EC 6.3.5.5). Catalysed by carbamoyl-phosphate synthase large subunit: pyrAB1 (CD196_3380), pyrAB2 (CD196_3382); carbamoyl-phosphate synthase small subunit: pyrAA1 (CD196_3381), pyrAA2 (CD196_3383).
3. Carbamoyl phosphate <=> L-Citrulline. Carbamoyl phosphate + L-Ornithine <=> Orthophosphate + L-Citrulline (R01398, EC 2.1.3.3). Catalysed by ornithine carbamoyltransferase: argF (CD196_1900).
4. L-Citrulline <=> N-(L-Arginino)succinate. ATP + L-Citrulline + L-Aspartate <=> AMP + Diphosphate + N-(L-Arginino)succinate (R01954, EC 6.3.4.5). Catalysed by argininosuccinate synthase: argG (CD196_1705).
5. N-(L-Arginino)succinate <=> L-Arginine. N-(L-Arginino)succinate <=> Fumarate + L-Arginine (R01086, EC 4.3.2.1). Catalysed by argininosuccinate lyase: argH (CD196_2345).
6. L-Arginine <=> CO2 + Ammonia. Reaction R13308. No gene is listed for this step.

Reaction sequence 14
1. Chorismate <=> Prephenate (R01715, EC 5.4.99.5). Catalysed by chorismate mutase / prephenate dehydratase: pheA (CD196_1756).
2. Prephenate <=> Phenylpyruvate. Prephenate <=> Phenylpyruvate + H2O + CO2 (R01373, EC 4.2.1.51). Catalysed by chorismate mutase / prephenate dehydratase: pheA.
3. Phenylpyruvate <=> L-Phenylalanine. L-Phenylalanine + 2-Oxoglutarate <=> Phenylpyruvate + L-Glutamate (R00694, EC 2.6.1.1, 2.6.1.57, 2.6.1.9). Catalysed by aspartate aminotransferase: aspC (CD196_0117), CD196_1202; histidinol-phosphate aminotransferase: hisC, CD196_2064; aromatic-amino-acid transaminase: CD196_2223; aspartate aminotransferase: CD196_2672.

Reaction sequence 15
1. Dimethylallyl diphosphate + Isopentenyl diphosphate <=> Geranyl diphosphate. Dimethylallyl diphosphate + Isopentenyl diphosphate <=> Diphosphate + Geranyl diphosphate (R01658, EC 2.5.1.1). Catalysed by geranylgeranyl diphosphate synthase, type II: ispA (CD196_1065).
2. Geranyl diphosphate + Isopentenyl diphosphate <=> trans,trans-Farnesyl diphosphate. Geranyl diphosphate + Isopentenyl diphosphate <=> Diphosphate + trans,trans-Farnesyl diphosphate (R02003, EC 2.5.1.10). Catalysed by geranylgeranyl diphosphate synthase, type II: ispA.
3. trans,trans-Farnesyl diphosphate + Isopentenyl diphosphate <=> Geranylgeranyl diphosphate. trans,trans-Farnesyl diphosphate + Isopentenyl diphosphate <=> Diphosphate + Geranylgeranyl diphosphate (R02061, EC 2.5.1.29). Catalysed by geranylgeranyl diphosphate synthase, type II: ispA.

Reaction sequence 16 (genes listed for only part of it)
1. L-Valine <=> 3-Methyl-2-oxobutanoic acid. Reaction R01214. No gene is listed for this step.
2. 3-Methyl-2-oxobutanoic acid <=> 2-Dehydropantoate. 5,10-Methylenetetrahydrofolate + 3-Methyl-2-oxobutanoic acid + H2O <=> Tetrahydrofolate + 2-Dehydropantoate (R01226, EC 2.1.2.11). Catalysed by 3-methyl-2-oxobutanoate hydroxymethyltransferase: panB (CD196_1385).
3. 2-Dehydropantoate <=> (R)-Pantoate. (R)-Pantoate + NADP+ <=> 2-Dehydropantoate + NADPH + H+ (R02472, EC 1.1.1.169). Catalysed by 2-dehydropantoate 2-reductase: CD196_0201.
4. New starting compound: L-Aspartate <=> beta-Alanine. Reaction R00489. No gene is listed for this step.
5. (R)-Pantoate + beta-Alanine <=> Pantothenate. ATP + (R)-Pantoate + beta-Alanine <=> AMP + Diphosphate + Pantothenate (R02473, EC 6.3.2.1). Catalysed by pantoate--beta-alanine ligase: panC (CD196_1384).

Reaction sequence 17 (genes listed for only part of it)
1. D-Glucose 1-phosphate <=> ADP-glucose. ATP + D-Glucose 1-phosphate <=> Diphosphate + ADP-glucose (R00948, EC 2.7.7.27). Catalysed by glucose-1-phosphate adenylyltransferase: glgC (CD196_0832), glgD (CD196_0833).
2. ADP-glucose <=> Amylose. ADP-glucose + Amylose <=> ADP + Amylose (R02421, EC 2.4.1.21). Catalysed by starch synthase: glgA (CD196_0834).
3. Amylose <=> Starch (R02110, EC 2.4.1.18). Catalysed by 1,4-alpha-glucan branching enzyme: gbeA (CD196_2368).
4. Starch <=> Maltodextrin. Reaction R11261. No gene is listed for this step.
5. Maltodextrin <=> 1-alpha-D-[(1->4)-alpha-D-Glucosyl](n-1)-alpha-D-glucopyranoside. Reaction R01824. No gene is listed for this step.
6. 1-alpha-D-[(1->4)-alpha-D-Glucosyl](n-1)-alpha-D-glucopyranoside <=> alpha,alpha-Trehalose. Reaction R11256. No gene is listed for this step.

Further reactions
  Acetyl-CoA <=> Acetoacetyl-CoA. 2 Acetyl-CoA <=> CoA + Acetoacetyl-CoA (R00238, EC 2.3.1.9). Catalysed by acetyl-CoA C-acetyltransferase: thlA1 (CD196_0936), thlA2 (CD196_2517), CD196_2758.
  2-Phosphoglycolate <=> Glycolate. 2-Phosphoglycolate + H2O <=> Glycolate + Orthophosphate (R01334, EC 3.1.3.18). Catalysed by phosphoglycolate phosphatase: CD196_2412, CD196_3397.
  Glyoxylate + L-Glutamate <=> 2-Oxoglutarate + Glycine. Glycine + 2-Oxoglutarate <=> Glyoxylate + L-Glutamate (R00372, EC 2.6.1.-). Catalysed by 2-aminoadipate transaminase: CD196_2268, CD196_3478.
  Glycine <=> L-Serine. 5,10-Methylenetetrahydrofolate + Glycine + H2O <=> Tetrahydrofolate + L-Serine (R00945, EC 2.1.2.1). Catalysed by glycine hydroxymethyltransferase: glyA (CD196_2568), glyA (CD196_2678).
  Glycine <=> Ammonia. Glycine + Tetrahydrofolate + NAD+ <=> 5,10-Methylenetetrahydrofolate + Ammonia + CO2 + NADH + H+ (R01221, EC 1.4.1.27). Catalysed by glycine cleavage system P protein (glycine dehydrogenase) subunit 1: CD196_1580; glycine cleavage system P protein (glycine dehydrogenase) subunit 2: gcvPB (CD196_1581); dihydrolipoyl dehydrogenase: acoL (CD196_0040), CD196_0669; glycine cleavage system H protein: gcvH (CD196_0675).
  D-Fructose 6-phosphate <=> D-Mannose 6-phosphate. D-Mannose 6-phosphate <=> D-Fructose 6-phosphate (R00772, EC 5.3.1.8). Catalysed by mannose-6-phosphate isomerase: pmi (CD196_2337).
  D-Mannose 1-phosphate <=> GDP-mannose. GTP + D-Mannose 1-phosphate <=> Diphosphate + GDP-mannose (R00885, EC 2.7.7.13). Catalysed by mannose-1-phosphate guanylyltransferase: manC (CD196_2620).
  Anthraniloyl-CoA <=> 2-Methylquinolin-4-ol. Anthraniloyl-CoA + 2 Malonyl-CoA <=> 2-Methylquinolin-4-ol + 3 CO2 + 3 CoA (R12049, EC 2.3.1.-). Catalysed by acyl carrier protein: acpP (CD196_0939), acpP (CD196_1043).
  L-Methionine <=> S-Adenosyl-L-methionine. Orthophosphate + Diphosphate + S-Adenosyl-L-methionine <=> ATP + L-Methionine + H2O (R00177, EC 2.5.1.6). Catalysed by S-adenosylmethionine synthetase: metE (CD196_0142).
  Citrate <=> cis-Aconitate. Citrate <=> cis-Aconitate + H2O (R01325, EC 4.2.1.3). Catalysed by aconitate hydratase: CD196_0782.
  cis-Aconitate <=> Isocitrate. Isocitrate <=> cis-Aconitate + H2O (R01900, EC 4.2.1.3). Catalysed by aconitate hydratase: CD196_0782.
  Prephenate <=> L-Arogenate. Oxaloacetate + L-Arogenate <=> L-Aspartate + Prephenate (R01731, EC 2.6.1.57). Catalysed by aromatic-amino-acid transaminase: CD196_2223.
  L-Ornithine <=> D-Ornithine (R00672, EC 5.1.1.12). Catalysed by ornithine racemase: CD196_0405.
  L-Arogenate <=> L-Phenylalanine. L-Arogenate <=> L-Phenylalanine + H2O + CO2 (R00691, EC 4.2.1.51). Catalysed by chorismate mutase / prephenate dehydratase: pheA.
  trans,trans-Farnesyl diphosphate <=> di-trans,poly-cis-Undecaprenyl diphosphate. trans,trans-Farnesyl diphosphate + 8 Isopentenyl diphosphate <=> di-trans,poly-cis-Undecaprenyl diphosphate + 8 Diphosphate (R06447, EC 2.5.1.31). Catalysed by undecaprenyl diphosphate synthase: uppS (CD196_1999), uppS (CD196_2603).

This pathway is Biosynthesis of secondary metabolites - Clostridioides difficile CD196.
KEGG pathway cdc01110
Class: Pathway map
